One subsystem of B2M13 (sirno/niche_expansion_data), a genome-scale metabolic model of an organism or community that the file does not name: 6 reactions and 5 genes.
The model file names no subsystems; reactions are grouped by the subsystem or pathway that their identifiers have in BiGG, VMH, KEGG or MetaCyc, so a group may be only a fragment of its pathway.

1. Betaine-aldehyde dehydrogenase, EC 1.2.1.8
   Betaine aldehyde + H2O + NAD+ -> Glycine betaine + 2 H+ + NADH  (cytosol)
   Genes: SEED_fig_6666666_289157_peg_3247 or SEED_fig_6666666_289157_peg_49

2. Betaine-homocysteine S-methyltransferase, EC 2.1.1.5
   Glycine betaine + L-Homocysteine -> L-Methionine + N,N-Dimethylglycine  (cytosol)

3. DMGDH
   FAD + H2O + N,N-Dimethylglycine <-> FADH2 + Formaldehyde + Sarcosine  (cytosol)

4. Glycine-cleavage complex, EC 1.4.4.2
   Glycine + H+ + Lipoylprotein -> CO2 + S Aminomethyldihydrolipoylprotein  (cytosol)
   Genes: SEED_fig_6666666_289157_peg_1044

5. 2-Oxobutanoate dehydrogenase, cytosolic
   2-Oxobutanoate + CoA + NAD+ -> CO2 + NADH + Propanoyl-CoA  (cytosol)
   Genes: SEED_fig_6666666_289157_peg_3024

6. SER AL, EC 4.3.1.19
   L-Serine -> H+ + Pyruvate + Ammonia  (cytosol)
   Genes: SEED_fig_6666666_289157_peg_2826

Genes: SEED_fig_6666666_289157_peg_3247, SEED_fig_6666666_289157_peg_49, SEED_fig_6666666_289157_peg_1044, SEED_fig_6666666_289157_peg_3024, SEED_fig_6666666_289157_peg_2826

Subsystem: Glycine, serine and threonine metabolism